Pentose phosphate pathway in an organism or community that the file does not name
Subsystem of YK0001 (franciscozorrilla/melanie_screen_GEMs), a genome-scale metabolic model of an organism or community that the file does not name. It holds 9 reactions and 9 genes.
The model file names no subsystems; reactions are grouped by the subsystem or pathway that their identifiers have in BiGG, VMH, KEGG or MetaCyc, so a group may be only a fragment of its pathway.

reaction | equation | compartment | EC | gene rule | PMID
2-dehydro-3-deoxy-phosphogluconate aldolase | 2-Dehydro-3-deoxy-D-gluconate 6-phosphate -> Glyceraldehyde 3-phosphate + Pyruvate | cytosol | 4.1.2.55 | NZ_CP059048_1_1590 | -
Transketolase | Alpha-D-Ribose 5-phosphate + D-Xylulose 5-phosphate <-> Glyceraldehyde 3-phosphate + Sedoheptulose 7-phosphate | cytosol | 2.2.1.1 | NZ_CP059048_1_1586 | -
Transketolase | D-Erythrose 4-phosphate + D-Xylulose 5-phosphate <-> D-Fructose 6-phosphate + Glyceraldehyde 3-phosphate | cytosol | 2.2.1.1 | NZ_CP059048_1_1586 | -
Glucose 6-phosphate dehydrogenase | D-Glucose 6-phosphate + Nicotinamide adenine dinucleotide phosphate <-> 6-phospho-D-glucono-1,5-lactone + H+ + Nicotinamide adenine dinucleotide phosphate - reduced | cytosol | 1.1.1.49 | NZ_CP059048_1_2256 | -
6-phosphogluconolactonase | 6-phospho-D-glucono-1,5-lactone + H2O -> 6-Phospho-D-gluconate + H+ | cytosol | 3.1.1.31 | NZ_CP059048_1_2189 | -
Phosphogluconate dehydrogenase | 6-Phospho-D-gluconate + Nicotinamide adenine dinucleotide phosphate -> CO2 + Nicotinamide adenine dinucleotide phosphate - reduced + D-Ribulose 5-phosphate | cytosol | 1.1.1.44 | NZ_CP059048_1_2222 or NZ_CP059048_1_498 | -
Ribulose 5-phosphate 3-epimerase | D-Ribulose 5-phosphate <-> D-Xylulose 5-phosphate | cytosol | 5.1.3.1 | NZ_CP059048_1_1953 | -
Ribose-5-phosphate isomerase | Alpha-D-Ribose 5-phosphate <-> D-Ribulose 5-phosphate | cytosol | 5.3.1.6 | NZ_CP059048_1_2267 | -
Glucose 6 phosphate isomerase | D-Glucose 6-phosphate <-> Beta D glucose 6 phosphate | cytosol | 5.3.1.9 | NZ_CP059048_1_2206 | -

Genes: NZ_CP059048_1_1590, NZ_CP059048_1_2256, NZ_CP059048_1_2206, NZ_CP059048_1_2222, NZ_CP059048_1_498, NZ_CP059048_1_2189, NZ_CP059048_1_1953, NZ_CP059048_1_2267, NZ_CP059048_1_1586